# Biosynthesis of cofactors - Tepidibacter aestuarii (part 2 of 2)
KEGG pathway teb01240
Organism: Tepidibacter aestuarii (Prokaryotes > Bacteria > Clostridia > Tepidibacter)
Projected from a reference pathway through KEGG orthologs, so not all of it need apply to this organism.

[Heme biosynthesis, plants and bacteria, glutamate => heme (module M00121, partly present)]
3. (S)-4-Amino-5-oxopentanoate => 5-Aminolevulinate. 5-Aminolevulinate <=> (S)-4-Amino-5-oxopentanoate (R02272, EC 5.4.3.8). Catalysed by glutamate-1-semialdehyde 2,1-aminomutase: hemL (T8CH_0269).
4. 5-Aminolevulinate => Porphobilinogen. 2 5-Aminolevulinate <=> Porphobilinogen + 2 H2O (R00036, EC 4.2.1.24). Catalysed by porphobilinogen synthase: hemB (T8CH_0268).
5. Porphobilinogen => Hydroxymethylbilane. 4 Porphobilinogen + H2O <=> Hydroxymethylbilane + 4 Ammonia (R00084, EC 2.5.1.61). Catalysed by hydroxymethylbilane synthase: hemC (T8CH_0266).
6. Hydroxymethylbilane => Uroporphyrinogen III. Hydroxymethylbilane <=> Uroporphyrinogen III + H2O (R03165, EC 4.2.1.75). Catalysed by uroporphyrinogen III methyltransferase / synthase: hemD.
7. Uroporphyrinogen III => Coproporphyrinogen III. Uroporphyrinogen III <=> Coproporphyrinogen III + 4 CO2 (R03197, EC 4.1.1.37). Catalysed by uroporphyrinogen decarboxylase: T8CH_2077, T8CH_2360, hemE (T8CH_2534).
8. Coproporphyrinogen III => Protoporphyrinogen IX. Reaction R03220 or R06895. No gene is listed for this step.
9. Protoporphyrinogen IX => Protoporphyrin. Reaction R03222 or R09489 or R12605. No gene is listed for this step.
10. Protoporphyrin => Heme. Reaction R00310. No gene is listed for this step.

[Cobalamin biosynthesis, aerobic, uroporphyrinogen III => precorrin 2 => cobyrinate a,c-diamide (module M00925, partly present)]
1. Uroporphyrinogen III => Precorrin 2. Reaction R03194 (hemD), as in step 1 of module M00924.
2. Precorrin 2 => Precorrin 3A. Reaction R03948. No gene is listed for this step.
3. Precorrin 3A => Precorrin 3B. Reaction R05217. No gene is listed for this step.
4. Precorrin 3B => Precorrin 4. S-Adenosyl-L-methionine + Precorrin 3B <=> S-Adenosyl-L-homocysteine + Precorrin 4 (R05180, EC 2.1.1.131). Catalysed by precorrin-3B C17-methyltransferase / cobalt-factor III methyltransferase: cbiH.
5. Precorrin 4 => Precorrin 5. S-Adenosyl-L-methionine + Precorrin 4 <=> S-Adenosyl-L-homocysteine + Precorrin 5 (R05181, EC 2.1.1.133). Catalysed by precorrin-4/cobalt-precorrin-4 C11-methyltransferase: cbiF.
6. Precorrin 5 => Precorrin 6X. Reaction R05219. No gene is listed for this step.
7. Precorrin 6X => Precorrin 6Y. Precorrin 6Y + NADP+ <=> Precorrin 6X + NADPH + H+ (R05150, EC 1.3.1.54). Catalysed by precorrin-6A/cobalt-precorrin-6A reductase: cbiJ.
8. Precorrin 6Y => Precorrin 8X. Reaction R05149. No gene is listed for this step.
9. Precorrin 8X <=> Hydrogenobyrinate (R05177, EC 5.4.99.61). Catalysed by precorrin-8X/cobalt-precorrin-8 methylmutase: cbiC.
10. Hydrogenobyrinate => Hydrogenobyrinate a,c diamide. Hydrogenobyrinate + 2 L-Glutamine + 2 ATP + 2 H2O <=> Hydrogenobyrinate a,c diamide + 2 Orthophosphate + 2 L-Glutamate + 2 ADP (R05224, EC 6.3.5.9). Catalysed by cobyrinic acid a,c-diamide synthase: cbiA.
11. Hydrogenobyrinate a,c diamide => Cob(II)yrinate a,c diamide. Hydrogenobyrinate a,c diamide + Cobalt ion + ATP + H2O <=> Cob(II)yrinate a,c diamide + Orthophosphate + ADP + H+ (R05227, EC 6.6.1.2). Catalysed by cobaltochelatase CobN: T8CH_0702.

[De novo pyrimidine biosynthesis, glutamine (+ PRPP) => UMP (module M00051, partly present)]
1. L-Glutamine => Carbamoyl phosphate. 2 ATP + L-Glutamine + HCO3- + H2O <=> 2 ADP + Orthophosphate + L-Glutamate + Carbamoyl phosphate (R00575, EC 6.3.5.5). Catalysed by carbamoyl-phosphate synthase large subunit: pyrAB (T8CH_0509), pyrAB (T8CH_1520); carbamoyl-phosphate synthase small subunit: pyrAA (T8CH_0508), pyrAA (T8CH_1519).
2. Carbamoyl phosphate => N-Carbamoyl-L-aspartate. Carbamoyl phosphate + L-Aspartate <=> Orthophosphate + N-Carbamoyl-L-aspartate (R01397, EC 2.1.3.2). Catalysed by aspartate carbamoyltransferase catalytic subunit: pyrB (T8CH_2766); aspartate carbamoyltransferase regulatory subunit: pyrI (T8CH_2765).
3. N-Carbamoyl-L-aspartate => (S)-Dihydroorotate. (S)-Dihydroorotate + H2O <=> N-Carbamoyl-L-aspartate (R01993, EC 3.5.2.3). Catalysed by dihydroorotase: pyrC (T8CH_0506).
4. (S)-Dihydroorotate => Orotate. (S)-Dihydroorotate + NAD+ <=> Orotate + H+ + NADH (R01869, EC 1.3.1.14). Catalysed by dihydroorotate dehydrogenase electron transfer subunit: pyrK (T8CH_0510).
5. Orotate + 5-Phospho-alpha-D-ribose 1-diphosphate => Orotidine 5'-phosphate. Orotidine 5'-phosphate + Diphosphate <=> Orotate + 5-Phospho-alpha-D-ribose 1-diphosphate (R01870, EC 2.4.2.10). Catalysed by orotate phosphoribosyltransferase: pyrE (T8CH_0513).
6. Orotidine 5'-phosphate => UMP. Orotidine 5'-phosphate <=> UMP + CO2 (R00965, EC 4.1.1.23). Catalysed by orotidine-5'-phosphate decarboxylase: pyrF (T8CH_0507).

[Pimeloyl-ACP biosynthesis, BioC-BioH pathway, malonyl-ACP => pimeloyl-ACP (module M00572, partly present)]
1. Malonyl-[acyl-carrier protein] => Malonyl-[acp] methyl ester. Reaction R09543. No gene is listed for this step.
2. Malonyl-[acp] methyl ester => 3-Ketoglutaryl-[acp] methyl ester. Malonyl-[acp] methyl ester + Malonyl-[acyl-carrier protein] <=> 3-Ketoglutaryl-[acp] methyl ester + CO2 + Acyl-carrier protein (R10115, EC 2.3.1.179). Catalysed by 3-oxoacyl-[acyl-carrier-protein] synthase II: fabF (T8CH_1074).
3. 3-Ketoglutaryl-[acp] methyl ester => 3-Hydroxyglutaryl-[acp] methyl ester. 3-Ketoglutaryl-[acp] methyl ester + NADPH + H+ <=> 3-Hydroxyglutaryl-[acp] methyl ester + NADP+ (R10116, EC 1.1.1.100). Catalysed by 3-oxoacyl-[acyl-carrier protein] reductase: fabG (T8CH_1072).
4. 3-Hydroxyglutaryl-[acp] methyl ester => Enoylglutaryl-[acp] methyl ester. 3-Hydroxyglutaryl-[acp] methyl ester <=> Enoylglutaryl-[acp] methyl ester + H2O (R10117, EC 4.2.1.59). Catalysed by 3-hydroxyacyl-[acyl-carrier-protein] dehydratase: fabZ (T8CH_0117).
5. Enoylglutaryl-[acp] methyl ester => Glutaryl-[acp] methyl ester. Reaction R10118. No gene is listed for this step.
6. Glutaryl-[acp] methyl ester => 3-Ketopimeloyl-[acp] methyl ester. Glutaryl-[acp] methyl ester + Malonyl-[acyl-carrier protein] <=> 3-Ketopimeloyl-[acp] methyl ester + CO2 + Acyl-carrier protein (R10119, EC 2.3.1.179). Catalysed by 3-oxoacyl-[acyl-carrier-protein] synthase II: fabF.
7. 3-Ketopimeloyl-[acp] methyl ester => 3-Hydroxypimeloyl-[acp] methyl ester. 3-Ketopimeloyl-[acp] methyl ester + NADPH + H+ <=> 3-Hydroxypimeloyl-[acp] methyl ester + NADP+ (R10120, EC 1.1.1.100). Catalysed by 3-oxoacyl-[acyl-carrier protein] reductase: fabG.
8. 3-Hydroxypimeloyl-[acp] methyl ester => Enoylpimeloyl-[acp] methyl ester. 3-Hydroxypimeloyl-[acp] methyl ester <=> Enoylpimeloyl-[acp] methyl ester + H2O (R10121, EC 4.2.1.59). Catalysed by 3-hydroxyacyl-[acyl-carrier-protein] dehydratase: fabZ.
9. Enoylpimeloyl-[acp] methyl ester => Pimeloyl-[acyl-carrier protein] methyl ester. Reaction R10122. No gene is listed for this step.
10. Pimeloyl-[acyl-carrier protein] methyl ester => Pimeloyl-[acyl-carrier protein]. Reaction R09725. No gene is listed for this step.

[Pantothenate biosynthesis, valine/L-aspartate => pantothenate (module M00119, partly present)]
1. L-Valine <=> 3-Methyl-2-oxobutanoic acid. L-Valine + 2-Oxoglutarate <=> 3-Methyl-2-oxobutanoic acid + L-Glutamate (R01214, EC 2.6.1.42). Catalysed by branched-chain amino acid aminotransferase: dat (T8CH_1854), dat (T8CH_P0035).
2. 3-Methyl-2-oxobutanoic acid => 2-Dehydropantoate. 5,10-Methylenetetrahydrofolate + 3-Methyl-2-oxobutanoic acid + H2O <=> Tetrahydrofolate + 2-Dehydropantoate (R01226, EC 2.1.2.11). Catalysed by 3-methyl-2-oxobutanoate hydroxymethyltransferase: panB (T8CH_2714).
3. 2-Dehydropantoate => (R)-Pantoate. Reaction R02472. No gene is listed for this step.
4. New starting compound: L-Aspartate => beta-Alanine. L-Aspartate <=> beta-Alanine + CO2 (R00489, EC 4.1.1.11). Catalysed by aspartate 1-decarboxylase: panD (T8CH_2712).
5. (R)-Pantoate + beta-Alanine => Pantothenate. ATP + (R)-Pantoate + beta-Alanine <=> AMP + Diphosphate + Pantothenate (R02473, EC 6.3.2.1). Catalysed by pantoate--beta-alanine ligase: panC (T8CH_2713).

[Molybdenum cofactor biosynthesis, GTP => molybdenum cofactor (module M00880, partly present)]
1. GTP => (8S)-3',8-Cyclo-7,8-dihydroguanosine 5'-triphosphate. GTP + S-Adenosyl-L-methionine + Reduced acceptor <=> (8S)-3',8-Cyclo-7,8-dihydroguanosine 5'-triphosphate + 5'-Deoxyadenosine + L-Methionine + Acceptor (R09394, EC 4.1.99.22). Catalysed by GTP 3',8-cyclase: moaA (T8CH_3037).
2. (8S)-3',8-Cyclo-7,8-dihydroguanosine 5'-triphosphate => Precursor Z. (8S)-3',8-Cyclo-7,8-dihydroguanosine 5'-triphosphate + H2O <=> Precursor Z + Diphosphate (R11372, EC 4.6.1.17). Catalysed by cyclic pyranopterin monophosphate synthase: moaC (T8CH_3036).
3. Precursor Z => Molybdopterin. Reaction R09395. No gene is listed for this step.
4. Molybdopterin => Adenylated molybdopterin. ATP + Molybdopterin <=> Diphosphate + Adenylated molybdopterin (R09726, EC 2.7.7.75). Catalysed by molybdopterin adenylyltransferase: mog (T8CH_3045).
5. Adenylated molybdopterin => Molybdoenzyme molybdenum cofactor. Adenylated molybdopterin + Molybdate <=> Molybdoenzyme molybdenum cofactor + AMP + H2O (R09735, EC 2.10.1.1). Catalysed by molybdopterin molybdotransferase: T8CH_1469, T8CH_3041.

[Adenine ribonucleotide biosynthesis, IMP => ADP,ATP (module M00049, partly present)]
1. IMP => N6-(1,2-Dicarboxyethyl)-AMP. GTP + IMP + L-Aspartate <=> GDP + Orthophosphate + N6-(1,2-Dicarboxyethyl)-AMP (R01135, EC 6.3.4.4). Catalysed by adenylosuccinate synthase: purA (T8CH_3536).
2. N6-(1,2-Dicarboxyethyl)-AMP => AMP. N6-(1,2-Dicarboxyethyl)-AMP <=> Fumarate + AMP (R01083, EC 4.3.2.2). Catalysed by adenylosuccinate lyase: adsl (T8CH_1830), adsl (T8CH_P0012).
3. AMP => ADP. ATP + AMP <=> 2 ADP (R00127, EC 2.7.4.3). Catalysed by adenylate kinase: adk (T8CH_3351).
4. ADP => ATP. Reaction R00331. No gene is listed for this step.

[Pyrimidine ribonucleotide biosynthesis, UMP => UDP/UTP,CDP/CTP (module M00052, partly present)]
1. UMP <=> UDP. ATP + UMP <=> ADP + UDP (R00158, EC 2.7.4.22). Catalysed by uridylate kinase: pyrH (T8CH_2154).
2. UDP <=> UTP. Reaction R00156. No gene is listed for this step.
3. UTP => CTP. ATP + UTP + Ammonia <=> ADP + Orthophosphate + CTP (R00571, EC 6.3.4.2). Catalysed by CTP synthase: pyrG (T8CH_3246). Alternatively: ATP + UTP + L-Glutamine + H2O <=> ADP + Orthophosphate + CTP + L-Glutamate (R00573, EC 6.3.4.2). Catalysed by CTP synthase: pyrG.
4. CTP <=> CDP. Reaction R00570. No gene is listed for this step.

[Biotin biosynthesis, pimeloyl-ACP/CoA => biotin (module M00123, partly present)]
1. Pimeloyl-[acyl-carrier protein] => 8-Amino-7-oxononanoate. Reaction R10124. No gene is listed for this step.
2. New starting compound: Pimeloyl-CoA => 8-Amino-7-oxononanoate. Reaction R03210. No gene is listed for this step.
3. 8-Amino-7-oxononanoate => 7,8-Diaminononanoate. S-Adenosyl-L-methionine + 8-Amino-7-oxononanoate <=> S-Adenosyl-4-methylthio-2-oxobutanoate + 7,8-Diaminononanoate (R03231, EC 2.6.1.62). Catalysed by adenosylmethionine---8-amino-7-oxononanoate aminotransferase: bioK (T8CH_2772).
4. 7,8-Diaminononanoate => Dethiobiotin. ATP + 7,8-Diaminononanoate + CO2 <=> ADP + Orthophosphate + Dethiobiotin (R03182, EC 6.3.3.3). Catalysed by dethiobiotin synthetase: bioD (T8CH_2773).
5. Dethiobiotin => Biotin. Dethiobiotin + Sulfur donor + 2 S-Adenosyl-L-methionine + 2 e- + 2 H+ <=> Biotin + 2 L-Methionine + 2 5'-Deoxyadenosine (R01078, EC 2.8.1.6). Catalysed by biotin synthase: bioB (T8CH_2774), T8CH_3074.

[Further reactions]
  2-Methoxy-6-all-trans-polyprenyl-1,4-benzoquinol => 5-Methoxy-2-methyl-3-(all-trans-polyprenyl)benzene-1,4-diol. S-Adenosyl-L-methionine + 2-Methoxy-6-all-trans-polyprenyl-1,4-benzoquinol <=> S-Adenosyl-L-homocysteine + 5-Methoxy-2-methyl-3-(all-trans-polyprenyl)benzene-1,4-diol (R09737, EC 2.1.1.201). Catalysed by demethylmenaquinone methyltransferase / 2-methoxy-6-polyprenyl-1,4-benzoquinol methylase: menG.
  7,8-Dihydroneopterin => 6-(Hydroxymethyl)-7,8-dihydropterin. 7,8-Dihydroneopterin <=> Glycolaldehyde + 6-(Hydroxymethyl)-7,8-dihydropterin (R03504, EC 4.1.2.25). Catalysed by 7,8-dihydroneopterin aldolase/epimerase/oxygenase: folB (T8CH_1870).
  6-(Hydroxymethyl)-7,8-dihydropterin => Dihydropteroate. 6-(Hydroxymethyl)-7,8-dihydropterin + 4-Aminobenzoate <=> Dihydropteroate + H2O (R03066, EC 2.5.1.15). Catalysed by dihydropteroate synthase: folP (T8CH_1871).
  6-Hydroxymethyl-7,8-dihydropterin diphosphate => Dihydropteroate. 6-Hydroxymethyl-7,8-dihydropterin diphosphate + 4-Aminobenzoate <=> Diphosphate + Dihydropteroate (R03067, EC 2.5.1.15). Catalysed by dihydropteroate synthase: folP.
  Dihydropteroate => Dihydrofolate. ATP + Dihydropteroate + L-Glutamate <=> ADP + Orthophosphate + Dihydrofolate (R02237, EC 6.3.2.12, 6.3.2.17). Catalysed by dihydrofolate synthase / folylpolyglutamate synthase: T8CH_2614.
  D-Glucose 1-phosphate => UDP-glucose. UTP + D-Glucose 1-phosphate <=> Diphosphate + UDP-glucose (R00289, EC 2.7.7.9). Catalysed by UTP--glucose-1-phosphate uridylyltransferase: angB (T8CH_2227), gtaB (T8CH_3192).
  UDP-glucose => UDP-glucuronate. UDP-glucose + H2O + 2 NAD+ <=> UDP-glucuronate + 2 NADH + 2 H+ (R00286, EC 1.1.1.22). Catalysed by UDPglucose 6-dehydrogenase: ywqF (T8CH_2478).
  Thiamin monophosphate => Thiamine. Thiamin monophosphate + H2O <=> Thiamine + Orthophosphate (R02135, EC 3.1.3.1). Catalysed by alkaline phosphatase: T8CH_2728.
  Thiamine => Thiamin diphosphate. ATP + Thiamine <=> AMP + Thiamin diphosphate (R00619, EC 2.7.6.2). Catalysed by thiamine pyrophosphokinase: T8CH_1045.
  8-Amino-7-(carboxyamino)nonanoate => Dethiobiotin. 8-Amino-7-(carboxyamino)nonanoate + ATP <=> Dethiobiotin + ADP + Orthophosphate (R12934, EC 6.3.3.3). Catalysed by dethiobiotin synthetase: bioD.
  D-Ribose 5-phosphate + D-Glyceraldehyde 3-phosphate + L-Glutamine => Pyridoxal phosphate. D-Ribose 5-phosphate + D-Glyceraldehyde 3-phosphate + L-Glutamine <=> Pyridoxal phosphate + L-Glutamate + 3 H2O + Orthophosphate (R10089, EC 4.3.3.6). Catalysed by pyridoxal 5'-phosphate synthase pdxS subunit: pdxS (T8CH_3177); pyridoxal 5'-phosphate synthase pdxT subunit: pdxT (T8CH_3176).
  7,8-Dihydroneopterin 3'-triphosphate => 7,8-Dihydroneopterin. 7,8-Dihydroneopterin 3'-triphosphate + 3 H2O <=> 7,8-Dihydroneopterin + 3 Orthophosphate (R04620, EC 3.1.3.1). Catalysed by alkaline phosphatase: T8CH_2728.
  Chorismate => 4-Amino-4-deoxychorismate. Chorismate + L-Glutamine <=> 4-Amino-4-deoxychorismate + L-Glutamate (R01716, EC 2.6.1.85). Catalysed by para-aminobenzoate synthetase component II: pabA (T8CH_1876); para-aminobenzoate synthetase component I: T8CH_1875.
  4-Amino-4-deoxychorismate => 4-Aminobenzoate. 4-Amino-4-deoxychorismate <=> 4-Aminobenzoate + Pyruvate (R05553, EC 4.1.3.38). Catalysed by 4-amino-4-deoxychorismate lyase: T8CH_1874.
  GTP => 7,8-Dihydroneopterin 3'-triphosphate. GTP + H2O <=> 7,8-Dihydroneopterin 3'-triphosphate + Formate (R00424, EC 3.5.4.16). Catalysed by GTP cyclohydrolase IA: folEA (T8CH_1872), folE (T8CH_2925).
  7,8-Dihydroneopterin 3'-triphosphate => 6-Pyruvoyltetrahydropterin. 7,8-Dihydroneopterin 3'-triphosphate <=> 6-Pyruvoyltetrahydropterin + Triphosphate (R04286, EC 4.2.3.12). Catalysed by 6-pyruvoyltetrahydropterin/6-carboxytetrahydropterin synthase: T8CH_2923.
  4-Methyl-5-(2-phosphooxyethyl)thiazole + 4-Amino-5-hydroxymethyl-2-methylpyrimidine diphosphate => Thiamin monophosphate. 4-Amino-5-hydroxymethyl-2-methylpyrimidine diphosphate + 4-Methyl-5-(2-phosphooxyethyl)thiazole <=> Diphosphate + Thiamin monophosphate (R03223, EC 2.5.1.3). Catalysed by thiamine-phosphate pyrophosphorylase: thiE, T8CH_0607.
  NAD+ => NADP+. ATP + NAD+ <=> ADP + NADP+ (R00104, EC 2.7.1.23). Catalysed by NAD+ kinase: nadK (T8CH_2501).
  6-Hydroxymethyl-7,8-dihydropterin diphosphate => N-[(7,8-Dihydropterin-6-yl)methyl]-4-(beta-D-ribofuranosyl)aniline 5'-phosphate. 6-Hydroxymethyl-7,8-dihydropterin diphosphate + 4-(beta-D-Ribofuranosyl)aniline 5'-phosphate <=> N-[(7,8-Dihydropterin-6-yl)methyl]-4-(beta-D-ribofuranosyl)aniline 5'-phosphate + Diphosphate (R10339, EC 2.5.1.105). Catalysed by 7,8-dihydropterin-6-yl-methyl-4-(beta-D-ribofuranosyl)aminobenzene 5'-phosphate synthase: T8CH_1227.
  Tetrahydrofolate <=> THF-L-glutamate. ATP + Tetrahydrofolate + L-Glutamate <=> ADP + Orthophosphate + THF-L-glutamate (R00942, EC 6.3.2.17). Catalysed by dihydrofolate synthase / folylpolyglutamate synthase: T8CH_2614.
  Thiamine => 5-(2-Hydroxyethyl)-4-methylthiazole + 4-Amino-5-hydroxymethyl-2-methylpyrimidine. Thiamine + H2O <=> 4-Amino-5-hydroxymethyl-2-methylpyrimidine + 5-(2-Hydroxyethyl)-4-methylthiazole + H+ (R02133, EC 3.5.99.2). Catalysed by thiaminase (transcriptional activator TenA): T8CH_0530.
  4-Amino-5-hydroxymethyl-2-methylpyrimidine => 4-Amino-2-methyl-5-(phosphooxymethyl)pyrimidine. ATP + 4-Amino-5-hydroxymethyl-2-methylpyrimidine <=> ADP + 4-Amino-2-methyl-5-(phosphooxymethyl)pyrimidine (R03471, EC 2.7.1.49). Catalysed by hydroxymethylpyrimidine/phosphomethylpyrimidine kinase: thiD.
  5-(2-Hydroxyethyl)-4-methylthiazole => 4-Methyl-5-(2-phosphooxyethyl)thiazole. ATP + 5-(2-Hydroxyethyl)-4-methylthiazole <=> ADP + 4-Methyl-5-(2-phosphooxyethyl)thiazole (R04448, EC 2.7.1.50). Catalysed by hydroxyethylthiazole kinase: thiM (T8CH_0529).
  Enzyme N6-(dihydrolipoyl)lysine <=> Enzyme N6-(lipoyl)lysine. Enzyme N6-(dihydrolipoyl)lysine + NAD+ <=> Enzyme N6-(lipoyl)lysine + NADH + H+ (R07618, EC 1.8.1.4). Catalysed by dihydrolipoyl dehydrogenase: bfmBC (T8CH_0656), T8CH_0757, bfmBC (T8CH_2918).
  L-Methionine => S-Adenosyl-L-methionine. Orthophosphate + Diphosphate + S-Adenosyl-L-methionine <=> ATP + L-Methionine + H2O (R00177, EC 2.5.1.6). Catalysed by S-adenosylmethionine synthetase: metK (T8CH_0123).
  Nicotinate => Nicotinate D-ribonucleotide. Nicotinate D-ribonucleotide + Diphosphate + ADP + Orthophosphate <=> Nicotinate + 5-Phospho-alpha-D-ribose 1-diphosphate + ATP + H2O + H+ (R01724, EC 6.3.4.21). Catalysed by nicotinate phosphoribosyltransferase: pncB (T8CH_3295).
  Cob(I)alamin => Cobamide coenzyme. ATP + Cob(I)alamin <=> Triphosphate + Cobamide coenzyme (R01492, EC 2.5.1.17). Catalysed by cob(I)alamin adenosyltransferase: T8CH_1275.
  L-Cysteine => [Enzyme]-S-sulfanylcysteine. [Enzyme]-cysteine + L-Cysteine <=> [Enzyme]-S-sulfanylcysteine + L-Alanine (R07460, EC 2.8.1.7). Catalysed by cysteine desulfurase: iscSB (T8CH_0677), iscSA (T8CH_1317), iscS (T8CH_1540).
  Octanoic acid => [Lipoyl-carrier protein E2]-N6-octanoyl-L-lysine. ATP + Octanoic acid + Lipoyl-carrier protein E2 <=> [Lipoyl-carrier protein E2]-N6-octanoyl-L-lysine + AMP + Diphosphate (R12429, EC 6.3.1.20). Catalysed by lipoate---protein ligase: lplA (T8CH_2917).
  THF-polyglutamate <=> THF-polyglutamate. ATP + THF-polyglutamate(n) + L-Glutamate <=> ADP + Orthophosphate + THF-polyglutamate(n+1) (R04241, EC 6.3.2.17). Catalysed by dihydrofolate synthase / folylpolyglutamate synthase: T8CH_2614.

[Other genes on the map]
  folK (T8CH_1869): 2-amino-4-hydroxy-6-hydroxymethyldihydropteridinepyrophosphokinase [K00950; EC 2.7.6.3]

[Modules complete in this genome]
  C1-unit interconversion, prokaryotes (M00140)
  NAD biosynthesis, aspartate => quinolinate => NAD (M00115)
  Menaquinone biosynthesis, chorismate (+ polyprenyl-PP) => menaquinol (M00116)
  Coenzyme A biosynthesis, pantothenate => CoA (M00120)
  Cobalamin biosynthesis, cobyrinate a,c-diamide => cobalamin (M00122)
  Heme biosynthesis, archaea, siroheme => heme (M00847)
  Lipoic acid biosynthesis, plants and bacteria, octanoyl-ACP => dihydrolipoyl-E2/H (M00881)
  Pyridoxal phosphate biosynthesis, R5P + glyceraldehyde-3P + glutamine => pyridoxal-P (M00916)
